One subsystem of CLasYCPsy_M14 (cristalzucsd/Liberibacter), a genome-scale metabolic model of an organism or community that the file does not name: 13 reactions and 16 genes.

- H2O + Fumarate ⇌ L-Malate in the unknownCompartment1. Fumarase (EC 4.2.1.2), encoded by VBICanLib130745_0132 or VBICanLib130745_0299.
- NAD+ + L-Malate ⇌ H+ + NADH + Oxaloacetate in the unknownCompartment1. Malate dehydrogenase (EC 1.1.1.299, 1.1.1.37), encoded by VBICanLib130745_0997.
- H2O + Acetyl-CoA + Oxaloacetate → H+ + CoA + Citrate in the unknownCompartment1. Citrate synthase (EC 2.3.3.1, 2.3.3.16, 2.3.3.3), encoded by VBICanLib130745_0243 and VBICanLib130745_0244.
- Citrate ⇌ Isocitrate in the unknownCompartment1. Aconitate hydratase (EC 4.2.1.3), encoded by VBICanLib130745_0366.
- H2O + Cis-Aconitate ⇌ Isocitrate in the unknownCompartment1. Aconitase (half-reaction B, Isocitrate hydro-lyase) (EC 4.2.1.3), encoded by VBICanLib130745_0366.
- NADP+ + Isocitrate ⇌ NADPH + CO2 + 2-Oxoglutarate in the unknownCompartment1. Isocitrate dehydrogenase (NADP) (EC 1.1.1.42), encoded by VBICanLib130745_0834.
- H+ + 2-Oxoglutarate + Lipoamide ⇌ CO2 + S Succinyldihydrolipoamide in the unknownCompartment1. Oxoglutarate dehydrogenase (lipoamide) (EC 1.2.4.2), encoded by VBICanLib130745_1000.
- CoA + S Succinyldihydrolipoamide ⇌ Succinyl-CoA + Dihydrolipoamide in the unknownCompartment1. Oxoglutarate dehydrogenase (dihydrolipoamide S-succinyltransferase) (EC 2.3.1.61), encoded by VBICanLib130745_1001.
- NAD+ + Dihydrolipoamide ⇌ H+ + NADH + Lipoamide in the unknownCompartment1. Pyruvate dehydrogenase (dihydrolipoamide dehydrogenase) reversible (EC 1.8.1, 1.8.1.4), encoded by VBICanLib130745_0569 or VBICanLib130745_1002 or VBICanLib130745_1004 or VBICanLib130745_0569 or VBICanLib130745_1002 or VBICanLib130745_1004.
- ATP + CoA + Succinate ⇌ ADP + Succinyl-CoA + Phosphate in the unknownCompartment1. Succinyl-CoA synthetase (ADP-forming) (EC 6.2.1.5), encoded by VBICanLib130745_0998 and VBICanLib130745_0999.
- Isocitrate → Succinate + Glyoxylate in the unknownCompartment1. Isocitrate lyase (EC 4.1.3.1), encoded by VBICanLib130745_0396.
- Citrate ⇌ H2O + Cis-Aconitate in the unknownCompartment1. Aconitase (half-reaction A, Citrate hydro-lyase) (EC 4.2.1.3), encoded by VBICanLib130745_0366.
- ATP + Bicarbonate + Pyruvate → H+ + ADP + Phosphate + Oxaloacetate in the unknownCompartment1. Pyruvate carboxylase (EC 6.4.1.1), encoded by VBICanLib130745_0161.

Subsystem: TCA Cycle